Path2Models BMID000000141658: Glycerophospholipid metabolism
Organism: Pseudomonas fulva (strain 12-X)
21 reactions and 37 genes.
The model assigns no subsystems; reactions are grouped by the KEGG pathway of their KEGG reaction, so a group may be only a fragment of its pathway. Arrows are two-way because the pipeline did not curate directions.

1. CDP-diacylglycerol:L-serine 3-phosphatidyltransferase (MNXR58187_i), EC 2.7.8.8
   H(+) + CMP + 3-sn-phosphatidyl-L-serine ⇌ a CDP-diacylglycerol + L-serine  (intracellular)
   Genes: Psefu_0865 or MetaCyc_GHQV_883_MONOMER

2. CDP-diacylglycerol:choline O-phosphatidyltransferase (MNXR26340_i), EC 2.7.8.24
   H(+) + a 1,2-diacyl-sn-glycero-3-phosphocholine + CMP ⇌ a CDP-diacylglycerol + choline  (intracellular)
   Genes: Psefu_1073 or MetaCyc_GHQV_1099_MONOMER

3. CTP:phosphatidate cytidyltransferase (MNXR5890_i), EC 2.7.7.41
   H(+) + diphosphate(3-) + a CDP-diacylglycerol ⇌ H(+) + a 1,2-diacylglycerol-3-phosphate + CTP(3-)  (intracellular)
   Genes: Psefu_0005 or Psefu_3427 or MetaCyc_GHQV_5_MONOMER or MetaCyc_GHQV_3497_MONOMER

4. acyl-CoA:1-acyl-sn-glycerol-3-phosphate 2-O-acyltransferase (MNXR7806_i), EC 2.3.1.51
   a 1,2-diacylglycerol-3-phosphate + CoA ⇌ 1-acyl-sn-glycerol 3-phosphate + acyl-CoA  (intracellular)
   Genes: Psefu_0011 or Psefu_1187

5. acyl-CoA:sn-glycerol-3-phosphate 1-O-acyltransferase (MNXR6027_i), EC 2.3.1.15
   CoA + 1-acyl-sn-glycerol 3-phosphate ⇌ acyl-CoA + sn-glycerol 3-phosphate(2-)  (intracellular)
   Genes: Psefu_2731 or Psefu_3515 or Psefu_3956 or MetaCyc_GHQV_3585_MONOMER or MetaCyc_GHQV_4034_MONOMER

6. sn-Glycero-3-phosphoethanolamine glycerophosphohydrolase (MNXR2803_i), EC 3.1.4.2, 3.1.4.46
   H2O + sn-glycero-3-phosphoethanolamine zwitterion ⇌ H(+) + ethanolamine + sn-glycerol 3-phosphate(2-)  (intracellular)
   Genes: Psefu_2896 or Psefu_4266

7. ethanolamine ammonia-lyase (acetaldehyde-forming) (MNXR1921_i), EC 4.3.1.7
   NH4(+) + acetaldehyde ⇌ ethanolamine  (intracellular)
   Genes: Psefu_1076 or Psefu_1077 or MetaCyc_GHQV_1102_MONOMER or MetaCyc_GHQV_1103_MONOMER

8. L-1-phosphatidylethanolamine:L-serine phosphatidyltransferase (MNXR57369_i), EC 2.7.8.29
   ethanolamine + 3-sn-phosphatidyl-L-serine ⇌ sn-glycero-3-phosphoethanolamine zwitterion + L-serine  (intracellular)
   Genes: Psefu_4120

9. Phsophatidyl-L-serine carboxy-lyase (MNXR56304_i), EC 4.1.1.65
   H(+) + 3-sn-phosphatidyl-L-serine ⇌ CO(2) + sn-glycero-3-phosphoethanolamine zwitterion  (intracellular)
   Genes: Psefu_4120 or MetaCyc_GHQV_4200_MONOMER

10. sn-Glycerol-3-phosphate:NAD+ 2-oxidoreductase (MNXR2438_i), EC 1.1.1.261, 1.1.1.8, 1.1.1.94
   H(+) + NADH(2-) + glycerone phosphate ⇌ sn-glycerol 3-phosphate(2-) + NAD(+)  (intracellular)
   Genes: Psefu_2583 or MetaCyc_GHQV_2620_MONOMER

11. sn-Glycerol-3-phosphate:NADP+ 2-oxidoreductase (MNXR2439_i), EC 1.1.1.261, 1.1.1.94
   H(+) + NADPH + glycerone phosphate ⇌ NADP(+) + sn-glycerol 3-phosphate(2-)  (intracellular)
   Genes: Psefu_2583 or MetaCyc_GHQV_2620_MONOMER

12. sn-Glycerol-3-phosphate:(acceptor) 2-oxidoreductase (MNXR55514_i), EC 1.1.5.3, 1.1.99.5
   H(+) + sn-glycerol 3-phosphate(2-) + FAD ⇌ H(+) + FADH2 + glycerone phosphate  (intracellular)
   Genes: Psefu_3225

13. Phosphatidylglycerophosphate phosphohydrolase (MNXR56093_i), EC 3.1.3.27
   H2O + 3-(3-sn-phosphatidyl)-sn-glycerol 1-phosphate ⇌ sn-glycerol 3-phosphate(2-) + phosphate  (intracellular)
   Genes: Psefu_0692 or MetaCyc_GHQV_709_MONOMER

14. sn-Glycero-3-phosphocholine glycerophosphohydrolase (MNXR2802_i), EC 3.1.4.2, 3.1.4.46
   H2O + L-alpha-glycerophosphocholine ⇌ H(+) + sn-glycerol 3-phosphate(2-) + choline  (intracellular)
   Genes: Psefu_2896 or Psefu_4266

15. CDP-diacylglycerol:sn-glycerol-3-phosphate 3-phosphatidyltransferase (MNXR1099_i), EC 2.7.8.5
   H(+) + CMP + 3-(3-sn-phosphatidyl)-sn-glycerol 1-phosphate ⇌ a CDP-diacylglycerol + sn-glycerol 3-phosphate(2-)  (intracellular)
   Genes: Psefu_0010 or Psefu_2430 or MetaCyc_GHQV_2466_MONOMER

16. CDP-diacylglycerol:phosphatidylglycerol 3-phosphatidyltransferase (MNXR59314_i), EC 2.7.8.-, 2.7.8.5
   H(+) + CMP + a cardiolipin ⇌ a CDP-diacylglycerol + sn-glycerol 3-phosphate(2-)  (intracellular)
   Genes: Psefu_0076 or Psefu_2802 or MetaCyc_GHQV_76_MONOMER

17. R07390 (MNXR56282_i), EC 2.7.8.-
   alditol + a cardiolipin ⇌ 2 sn-glycerol 3-phosphate(2-)  (intracellular)
   Genes: Psefu_0076 or Psefu_2802 or MetaCyc_GHQV_76_MONOMER

18. ATP:1,2-diacylglycerol 3-phosphotransferase (MNXR1417_i), EC 2.7.1.107
   H(+) + a 1,2-diacylglycerol-3-phosphate + ADP ⇌ ATP + 1,2-diacyl-sn-glycerol  (intracellular)
   Genes: Psefu_1333 or MetaCyc_GHQV_1359_MONOMER

19. 1,2-diacyl-sn-glycerol 3-phosphate phosphohydrolase (MNXR4097_i), EC 3.1.3.4, 3.1.3.81
   1,2-diacyl-sn-glycerol + phosphate ⇌ a 1,2-diacylglycerol-3-phosphate + H2O  (intracellular)
   Genes: Psefu_1333

20. CTP:1,2-diacyl-sn-glycerol 3-phosphotransferase (MNXR61271_i), EC 2.7.1.174
   H(+) + a 1,2-diacylglycerol-3-phosphate + CDP ⇌ 1,2-diacyl-sn-glycerol + CTP(3-)  (intracellular)
   Genes: Psefu_1333

21. R02744 (MNXR56382_i), EC 3.1.1.5
   H2O + 2-acylglycerophosphocholine ⇌ H(+) + L-alpha-glycerophosphocholine + fatty acid anion  (intracellular)
   Genes: MetaCyc_GHQV_2593_MONOMER